Propanoate metabolism in an organism or community that the file does not name
Subsystem of myb71_corrected (jotech/gapseq), a genome-scale metabolic model of an organism or community that the file does not name. It holds 12 reactions and 11 genes.
The model file names no subsystems; reactions are grouped by the subsystem or pathway that their identifiers have in BiGG, VMH, KEGG or MetaCyc, so a group may be only a fragment of its pathway.

- Pyruvate + D-methylmalonyl-CoA <=> Oxaloacetate + Propionyl-CoA in the cytosol_0. (S)-2-Methyl-3-oxopropanoyl-CoA:pyruvate carboxyltransferase (EC 2.1.3.1), encoded by fig|6666666.289771.peg.4147.
- Pyruvate + Malonyl-CoA <=> Acetyl-CoA + Oxaloacetate in the cytosol_0. Malonyl CoA pyruvate carboxytransferase (EC 2.1.3.1), encoded by fig|6666666.289771.peg.4147.
- H2O + Oxaloacetate + Propionyl-CoA => CoA + H+ + 2-Methylcitrate in the cytosol_0. propanoyl CoA oxaloacetate C propanoyltransferase thioester hydrolysing 1 carboxyethyl forming (EC 2.3.3.5, 4.1.3.31), encoded by fig|6666666.289771.peg.1499.
- Phosphate + Propionyl-CoA <=> CoA + Propionyl phosphate in the cytosol_0. propanoyl CoA phosphate propanoyltransferase (EC 2.3.1.-, 2.3.1.222, 2.3.1.8), encoded by (fig|6666666.289771.peg.4385) or (fig|6666666.289771.peg.3681).
- ATP + Propionate <=> ADP + Propionyl phosphate in the cytosol_0. ATP propanoate phosphotransferase (EC 2.7.2.1, 2.7.2.15), encoded by fig|6666666.289771.peg.3625.
- ATP + CoA + Propionate <=> ADP + Phosphate + Propionyl-CoA in the cytosol_0. Propanoate:CoA ligase (ADP-forming) (EC 6.2.1.13), encoded by (fig|6666666.289771.peg.4251) and unknown gene.
- NADP + CoA + 3-Oxopropanoate => NADPH + H+ + Malonyl-CoA in the cytosol_0. 3 oxopropanoate NADP plus oxidoreductase CoA malonylating (EC 1.2.1.-, 1.2.1.18, 1.2.1.75), encoded by fig|6666666.289771.peg.4602.
- Glycerone-phosphate => Phosphate + 2-Oxopropanal in the cytosol_0. glycerone phosphate phosphate lyase methylglyoxal forming (EC 4.2.3.3), encoded by fig|6666666.289771.peg.2204.
- ATP + Propionate => PPi + Propionyladenylate in the cytosol_0. ATP propanoate adenylyltransferase (EC 6.2.1.1, 6.2.1.17), encoded by fig|6666666.289771.peg.4251.
- CoA + Propionyladenylate => AMP + H+ + Propionyl-CoA in the cytosol_0. Propionyladenylate CoA propionyltransferase (EC 6.2.1.1, 6.2.1.17), encoded by fig|6666666.289771.peg.4251.
- H2O + D-methylmalonyl-CoA => CoA + H+ + Methylmalonate in the cytosol_0. (S)-Methylmalonyl-CoA hydrolase (EC 3.1.2.17), encoded by fig|6666666.289771.peg.1944.
- NAD + 2-Hydroxybutyrate <=> NADH + H+ + 2-Oxobutyrate in the cytosol_0. 2-Hydroxybutyrate:NAD+ oxidoreductase (EC 1.1.1.27), encoded by (fig|6666666.289771.peg.2077) or (fig|6666666.289771.peg.3481).

Genes: fig|6666666.289771.peg.4147, fig|6666666.289771.peg.1499, fig|6666666.289771.peg.4602, fig|6666666.289771.peg.2204, fig|6666666.289771.peg.4385, fig|6666666.289771.peg.3681, fig|6666666.289771.peg.4251, fig|6666666.289771.peg.3625, fig|6666666.289771.peg.1944, fig|6666666.289771.peg.2077, fig|6666666.289771.peg.3481